Sterol Biosynthesis in Limosilactobacillus reuteri
Subsystem of Lreu (Lactobacillus_reuteri_MM41A_GEM), a genome-scale metabolic model of Limosilactobacillus reuteri. It holds 7 reactions and 5 genes.
The model file names no subsystems; reactions are grouped by the subsystem or pathway that their identifiers have in BiGG, VMH, KEGG or MetaCyc, so a group may be only a fragment of its pathway.

1. Hydroxymethylglutaryl CoA reductase, EC 1.1.1.34
   Coenzyme A + (R)-mevalonate + 2 Nicotinamide adenine dinucleotide phosphate ⇌ 2 proton + Hydroxymethylglutaryl-CoA + 2 Nicotinamide adenine dinucleotide phosphate - reduced  (cytosol)
   Genes: MBLCLPDI_00223

2. mevalonate kinase (atp), EC 2.7.1.36
   ATP(4-) + (R)-mevalonate → (R)-5-phosphonatomevalonate(3-) + ADP + proton  (cytosol)
   Genes: MBLCLPDI_01002

3. phosphomevalonate kinase, EC 2.7.4.2
   (R)-5-phosphonatomevalonate(3-) + ATP(4-) → (R)-5-Diphosphomevalonate + ADP  (cytosol)
   Genes: MBLCLPDI_01000

4. diphosphomevalonate decarboxylase, EC 4.1.1.33
   (R)-5-Diphosphomevalonate + ATP(4-) → ADP + CO2 + Isopentenyl diphosphate + hydrogenphosphate  (cytosol)
   Genes: MBLCLPDI_01001

5. Mevalonate kinase  ctp, EC 2.7.1.36
   CTP + (R)-mevalonate → (R)-5-phosphonatomevalonate(3-) + CDP + proton  (cytosol)
   Genes: G_MBLCLPDI_01002

6. Mevalonate kinase  gtp, EC 2.7.1.36
   GTP + (R)-mevalonate → (R)-5-phosphonatomevalonate(3-) + GDP + proton  (cytosol)
   Genes: G_MBLCLPDI_01002

7. Mevalonate kinase  utp, EC 2.7.1.36
   (R)-mevalonate + UTP → (R)-5-phosphonatomevalonate(3-) + proton + UDP  (cytosol)
   Genes: G_MBLCLPDI_01002

Genes: MBLCLPDI_01001, MBLCLPDI_00223, MBLCLPDI_01002, MBLCLPDI_01000, G_MBLCLPDI_01002